AUG15_reduced_model_CF_WT_P4_Bio143 (LewisLabUCSD/iCHO3K): TYROSINE METABOLISM
Organism: an organism or community that the file does not name
22 reactions and 38 genes.

1. 3,4-Dihydroxyphenylethyleneglycol:NAD+ oxidoreductase, EC 1.1.1.1
   H+ + NADH + 3,4-dihydroxymandelaldehyde <-> NAD+ + 3,4-dihydroxyphenylethyleneglycol  (cytosol)
   Genes: LOC100760081 or LOC100767633 or Adh5 or LOC100759594 or LOC100767061 or Adh7

2. 3,4-Dihydroxymandelaldehyde:NADP+ oxidoreductase, EC 1.2.1.5
   h2o + NADP+ + 3,4-dihydroxymandelaldehyde <-> 2 H+ + NADPH + 3,4-dihydroxymandelate  (cytosol)
   Genes: Aldh3b2 or LOC100755596 or LOC100756470 or LOC100757371

3. 3-Hydroxy-L-tyrosine carboxy-lyase, EC 4.1.1.28
   H+ + 3,4-dihydroxy-l-phenylalanine; L-Dopa -> co2 + dopaminium(1+)  (cytosol)
   Genes: Ddc

4. dopamine beta-monooxygenase, EC 1.14.17.1
   H+ + o2 + dopaminium(1+) + l-ascorbate -> h2o + norepinephrine + dehydroascorbate  (cytosol)
   Genes: Moxd1 or Dbh

5. noradrenaline N-methyltransferase, EC 2.1.1.28
   s-adenosyl-l-methionine + norepinephrine -> H+ + s-adenosyl-l-homocysteine + adrenaline  (cytosol)
   Genes: Pnmt

6. S-Adenosyl-L-methionine:catechol O-methyltransferase, EC 2.1.1.6
   s-adenosyl-l-methionine + adrenaline -> H+ + s-adenosyl-l-homocysteine + metanephrine  (cytosol)
   Genes: Comtd1

7. S-Adenosyl-L-methionine:catechol O-methyltransferase, EC 2.1.1.6
   s-adenosyl-l-methionine + norepinephrine -> H+ + s-adenosyl-l-homocysteine + l-normetanephrine  (cytosol)
   Genes: Comt or Comtd1

8. monoamine oxidase (L-Normetanephrine), EC 1.4.3.4
   h2o + o2 + l-normetanephrine -> ammonium + hydrogen peroxide + 3-methoxy-4-hydroxyphenylglycolaldehyde  (cytosol)
   Genes: LOC100760815 or Maob

9. 3-Methoxy-4-hydroxyphenylglycolaldehyde:NAD+ oxidoreductase, EC 1.2.1.5
   h2o + NAD+ + 3-methoxy-4-hydroxyphenylglycolaldehyde -> 2 H+ + NADH + 3-methoxy-4-hydroxymandelate  (cytosol)
   Genes: Aldh1a3 or Aldh3b2 or LOC100756470 or LOC100757371 or LOC100755596

10. RE3095
   hydrogen peroxide + dopaminium(1+) <-> 2 h2o + dopamine o-quinone  (cytosol)
   Genes: Tpo or Prdx6

11. RE2296
   reduced glutathione + dopamine o-quinone <-> 5-s-glutathionyl-dopamine  (cytosol)
   Genes: LOC100750644

12. Dopamine 4-O-Glucuronidation
   udp-d-glucuronate + dopaminium(1+) -> H+ + udp c9h11n2o12p2 + dopamine-4-o-glucuronide  (cytosol)
   Genes: (Chpf and Chsy1) or Chsy3 or Csgalnact2 or Csgalnact1

13. Dopamine 3-O-Glucuronidation
   udp-d-glucuronate + dopaminium(1+) -> H+ + udp c9h11n2o12p2 + dopamine-3-o-glucuronide  (cytosol)
   Genes: (Chsy1 and Chpf) or (Chsy3 and Chpf) or Csgalnact1 or Csgalnact2

14. Gamma-Glutamyltransferase
   h2o + 5-s-glutathionyl-l-dopa <-> l-glutamate(1-) + 5-s-cysteinylglycine dopa  (extracellular space)
   Genes: Ggt5

15. Methylamine oxidase, EC 1.4.3.21, 1.4.3.6
   h2o + o2 + methylamine -> ammonium + hydrogen peroxide + formaldehyde  (cytosol)
   Genes: Aoc3 or LOC100763954 or Aoc2 or LOC100771382

16. formaldehyde dehydrogenase, EC 1.1.1.284, 1.2.1.1
   NAD+ + reduced glutathione + formaldehyde <-> H+ + NADH + s-formylglutathione  (cytosol)
   Genes: Adh5

17. S-Formylglutathione hydralase
   h2o + s-formylglutathione -> H+ + reduced glutathione + formate  (cytosol)
   Genes: Esd

18. RE1916
   reduced glutathione + l-dopaquinone <-> 5-s-glutathionyl-l-dopa  (cytosol)
   Genes: LOC100750644

19. 5, 6-Dihydroxyindole:Oxygen Oxidoreductase
   o2 + 2 5,6-Dihydroxyindole -> 2 h2o + 2 indole-5,6-quinone  (cytosol)
   Genes: LOC100752294

20. L-Tyrosine:Oxygen Oxidoreductase (Deaminating), EC 1.4.3.2
   h2o + o2 + l-tyrosine -> ammonium + hydrogen peroxide + 3-(4-hydroxyphenyl)pyruvate  (cytosol)
   Genes: Il4i1

21. tyrosine transaminase, EC 2.6.1.1, 2.6.1.5, 2.6.1.57
   2-oxoglutarate + l-tyrosine <-> l-glutamate(1-) + 3-(4-hydroxyphenyl)pyruvate  (cytosol)
   Genes: Got1 or Tat

22. tyrosine transaminase, mitochondrial
   2-oxoglutarate + l-tyrosine <-> l-glutamate(1-) + 3-(4-hydroxyphenyl)pyruvate  (mitochondrion)
   Genes: Tat or Got2

Genes: LOC100760081, LOC100767633, Adh5, LOC100759594, LOC100767061, Adh7, Aldh3b2, LOC100755596, LOC100756470, LOC100757371, Ddc, Aldh1a3, Moxd1, Dbh, Ggt5, LOC100760815, Maob, Aoc3, LOC100763954, Aoc2, LOC100771382, Pnmt, LOC100750644, Tpo, Prdx6, Comt, Comtd1, Esd, LOC100752294, Il4i1, Got1, Tat, Got2, Chpf, Chsy1, Chsy3, Csgalnact2, Csgalnact1